Path2Models BMID000000140264: Geraniol degradation
Organism: Escherichia coli O1:K1 / APEC
5 reactions and 5 genes.
The model assigns no subsystems; reactions are grouped by the KEGG pathway of their KEGG reaction, so a group may be only a fragment of its pathway. Arrows are two-way because the pipeline did not curate directions.

1. 3-methylcrotonyl-CoA:acetyl-CoA C-acyltransferase, EC 2.3.1.16
   CoA + 5-methyl-3-oxo-4-hexenoyl-CoA <-> acetyl-CoA(4-) + 3-methylbut-2-enoyl-CoA  (intracellular)
   Genes: APECO1_2612 or APECO1_4224

2. 7-methyl-3-oxo-6-octenoyl-CoA:acetyl-CoA C-acyltransferase, EC 2.3.1.-, 2.3.1.16
   CoA + 7-methyl-3-oxooct-6-enoyl-CoA OK <-> acetyl-CoA(4-) + 5-methylhex-4-enoyl-CoA  (intracellular)
   Genes: APECO1_2612 or APECO1_4224

3. 3-hydroxy-5-methylhex-4-enoyl-CoA:NAD+ oxidoreductase, EC 1.1.1.35
   H(+) + NADH(2-) + 5-methyl-3-oxo-4-hexenoyl-CoA <-> 3-hydroxy-5-methylhex-4-enoyl-CoA + NAD(+)  (intracellular)
   Genes: APECO1_2611 or APECO1_4225

4. 3-hydroxy-5-methylhex-4-enoyl-CoA hydro-lyase, EC 4.2.1.-, 4.2.1.17
   H2O + (2E)-5-methylhexa-2,4-dienoyl-CoA <-> 3-hydroxy-5-methylhex-4-enoyl-CoA  (intracellular)
   Genes: APECO1_2611 or APECO1_4225

5. R08097, EC 2.8.3.-
   H2O + cis-geranoyl-CoA(4-) <-> H(+) + CoA + geranate  (intracellular)
   Genes: APECO1_2417

Genes: APECO1_2612, APECO1_4224, APECO1_2611, APECO1_4225, APECO1_2417